One subsystem of blankName (saracardoso/Metabolic_Models), a genome-scale metabolic model of Homo sapiens: 6 reactions and 7 genes.

- PC-LD pool + retinol → 2-lysolecithin pool + retinyl-ester in the cytosol. Lecithin Retinol Acyltransferase, encoded by LRAT. PMID 14596594, 1503811, 15474300.
- 11-cis-retinol + PC-LD pool → 2-lysolecithin pool + retinyl-ester in the cytosol. Lecithin Retinol Acyltransferase (11-Cis) (EC 1.14.14.1), no gene assigned. PMID 1503811. Closed in the default model.
- 9-cis-retinol + PC-LD pool → 2-lysolecithin pool + Fatty Acid 9-Cis-Retinol in the cytosol. Lecithin Retinol Acyltransferase (9-Cis) (EC 5.4.99.7), no gene assigned. PMID 1503811. Closed in the default model.
- 9-cis-retinol + NADP+ → 9-cis-retinal + H+ + NADPH in the cytosol. Retinol Dehydrogenase (9-Cis, NADPH) (EC 1.1.1.105), encoded by RDH11 or RDH8 or RDH12 or RDH13 or SDR16C5 or RDH14. PMID 12226107, 12372410, 12435598, 1503811, 15258582, 15322982. Closed in the default model.
- 9-cis-retinal + H+ + NADPH + O2 → 4-OH-retinal + H2O + NADP+ in the cytosol. RE1906C (EC 2.5.1.18), no gene assigned. PMID 9647871. Closed in the default model.
- 11-cis-retinal + H+ + NADPH + O2 → 4-OH-9-cis-retinal + H2O + NADP+ in the cytosol. RE1905C (EC 2.5.1.18), no gene assigned. PMID 9647871.

Subsystem: Vitamin A metabolism